Pathway: Metabolic pathways - Streptococcus salivarius JIM8777 (part 2 of 4)
KEGG pathway stj01100
Organism: Streptococcus salivarius JIM8777 (Prokaryotes > Bacteria > Bacilli > Streptococcus)
Genes are placed on KEGG's reference pathway by orthology. The organism may not use every step.
Only part of this genome's gene assignments is listed here.

## C1-unit interconversion, prokaryotes (module M00140, complete in this genome)
3) 5,10-Methenyltetrahydrofolate <=> 10-Formyltetrahydrofolate. 5,10-Methenyltetrahydrofolate + H2O <=> 10-Formyltetrahydrofolate + H+ (R01655, EC 3.5.4.9). Catalysed by methylenetetrahydrofolate dehydrogenase (NADP+) / methenyltetrahydrofolate cyclohydrolase: folD.
4) 10-Formyltetrahydrofolate <=> Tetrahydrofolate. Tetrahydrofolate + Formate + ATP <=> ADP + Orthophosphate + 10-Formyltetrahydrofolate (R00943, EC 6.3.4.3). Catalysed by formate--tetrahydrofolate ligase: fhs (SALIVA_1241).

## Coenzyme A biosynthesis, pantothenate => CoA (module M00120, complete in this genome)
1) Pantothenate <=> D-4'-Phosphopantothenate. ATP + Pantothenate <=> ADP + D-4'-Phosphopantothenate (R03018, EC 2.7.1.33). Catalysed by type I pantothenate kinase: coaA (SALIVA_1237).
2) D-4'-Phosphopantothenate <=> (R)-4'-Phosphopantothenoyl-L-cysteine. CTP + D-4'-Phosphopantothenate + L-Cysteine <=> CMP + Diphosphate + (R)-4'-Phosphopantothenoyl-L-cysteine (R04231, EC 6.3.2.5). Catalysed by phosphopantothenate---cysteine ligase (CTP): coaB (SALIVA_1242).
3) (R)-4'-Phosphopantothenoyl-L-cysteine <=> Pantetheine 4'-phosphate. (R)-4'-Phosphopantothenoyl-L-cysteine <=> Pantetheine 4'-phosphate + CO2 (R03269, EC 4.1.1.36). Catalysed by phosphopantothenoylcysteine decarboxylase: coaC (SALIVA_1243).
4) Pantetheine 4'-phosphate <=> Dephospho-CoA. ATP + Pantetheine 4'-phosphate <=> Diphosphate + Dephospho-CoA (R03035, EC 2.7.7.3). Catalysed by pantetheine-phosphate adenylyltransferase: coaD (SALIVA_1717).
5) Dephospho-CoA <=> CoA. ATP + Dephospho-CoA <=> ADP + CoA (R00130, EC 2.7.1.24). Catalysed by dephospho-CoA kinase: coaE (SALIVA_0633).

## Galactose degradation, Leloir pathway, galactose => alpha-D-glucose-1P (module M00632, complete in this genome)
1) D-Galactose <=> alpha-D-Galactose (R10619, EC 5.1.3.3). Catalysed by aldose 1-epimerase: galM (SALIVA_1401).
2) alpha-D-Galactose <=> alpha-D-Galactose 1-phosphate. ATP + alpha-D-Galactose <=> ADP + alpha-D-Galactose 1-phosphate (R01092, EC 2.7.1.6). Catalysed by galactokinase: galK (SALIVA_1404).
3) alpha-D-Galactose 1-phosphate + UDP-glucose <=> UDP-alpha-D-galactose + D-Glucose 1-phosphate. UDP-glucose + alpha-D-Galactose 1-phosphate <=> D-Glucose 1-phosphate + UDP-alpha-D-galactose (R00955, EC 2.7.7.12). Catalysed by UDPglucose--hexose-1-phosphate uridylyltransferase: galT (SALIVA_1403).
4) UDP-alpha-D-galactose <=> UDP-glucose. UDP-glucose <=> UDP-alpha-D-galactose (R00291, EC 5.1.3.2). Catalysed by UDP-glucose 4-epimerase: galE (SALIVA_0976), SALIVA_1402.

## Leucine biosynthesis, 2-oxoisovalerate => 2-oxoisocaproate (module M00432, complete in this genome)
1) 3-Methyl-2-oxobutanoic acid + Acetyl-CoA <=> alpha-Isopropylmalate. alpha-Isopropylmalate + CoA <=> Acetyl-CoA + 3-Methyl-2-oxobutanoic acid + H2O (R01213, EC 2.3.3.13). Catalysed by 2-isopropylmalate synthase: leuA (SALIVA_0885).
2) alpha-Isopropylmalate => (2R,3S)-3-Isopropylmalate. alpha-Isopropylmalate <=> 2-Isopropylmaleate + H2O (R03968, EC 4.2.1.33). Catalysed by 3-isopropylmalate/(R)-2-methylmalate dehydratase large subunit: leuC (SALIVA_0888); 3-isopropylmalate/(R)-2-methylmalate dehydratase small subunit: leuD (SALIVA_0889). Then: (2R,3S)-3-Isopropylmalate <=> 2-Isopropylmaleate + H2O (R04001, EC 4.2.1.33). Catalysed by 3-isopropylmalate/(R)-2-methylmalate dehydratase large subunit: leuC; 3-isopropylmalate/(R)-2-methylmalate dehydratase small subunit: leuD.
3) (2R,3S)-3-Isopropylmalate <=> 4-Methyl-2-oxopentanoate. (2R,3S)-3-Isopropylmalate + NAD+ <=> (2S)-2-Isopropyl-3-oxosuccinate + NADH + H+ (R04426, EC 1.1.1.85). Catalysed by 3-isopropylmalate dehydrogenase: leuB (SALIVA_0886). Then: 4-Methyl-2-oxopentanoate + CO2 <=> (2S)-2-Isopropyl-3-oxosuccinate (R01652). Non-enzymatic.

## Fatty acid biosynthesis, initiation (module M00082, complete in this genome)
1) Acetyl-CoA <=> Malonyl-CoA. ATP + Acetyl-CoA + HCO3- <=> ADP + Orthophosphate + Malonyl-CoA (R00742, EC 6.4.1.2). Catalysed by acetyl-CoA carboxylase, biotin carboxylase subunit: SALIVA_0374; acetyl-CoA carboxylase carboxyl transferase subunit alpha: accA (SALIVA_0378); acetyl-CoA carboxylase carboxyl transferase subunit beta: accD (SALIVA_0377); acetyl-CoA carboxylase biotin carboxyl carrier protein: accB (SALIVA_0369).
2) Malonyl-CoA <=> Malonyl-[acyl-carrier protein]. Malonyl-CoA + Acyl-carrier protein <=> CoA + Malonyl-[acyl-carrier protein] (R01626, EC 2.3.1.39). Catalysed by [acyl-carrier-protein] S-malonyltransferase: fabD (SALIVA_0366).
3) From the substrate of step 1: Acetyl-CoA <=> Acetyl-[acyl-carrier protein]. Reaction R01624.
4) Acetyl-[acyl-carrier protein] + Malonyl-[acyl-carrier protein] <=> Acetoacetyl-[acp]. Reaction R04355 (fabF), as in step 1 of module M00083.
- Alternative to steps 3-4: Acetyl-CoA + Malonyl-[acyl-carrier protein] <=> Acetoacetyl-[acp]. Acetyl-CoA + Malonyl-[acyl-carrier protein] <=> Acetoacetyl-[acp] + CoA + CO2 (R10707, EC 2.3.1.180). Catalysed by 3-oxoacyl-[acyl-carrier-protein] synthase III: fabH (SALIVA_0363), SALIVA_1332.

## dTDP-L-Rha biosynthesis, Glc-1P => dTDP-L-Rha (module M00793, complete in this genome)
1) D-Glucose 1-phosphate <=> dTDP-glucose. dTTP + D-Glucose 1-phosphate <=> Diphosphate + dTDP-glucose (R02328, EC 2.7.7.24). Catalysed by glucose-1-phosphate thymidylyltransferase: rmlA (SALIVA_0828).
2) dTDP-glucose <=> dTDP-4-oxo-6-deoxy-D-glucose. dTDP-glucose <=> dTDP-4-oxo-6-deoxy-D-glucose + H2O (R06513, EC 4.2.1.46). Catalysed by dTDP-glucose 4,6-dehydratase: rmlB (SALIVA_0830).
3) dTDP-4-oxo-6-deoxy-D-glucose <=> dTDP-4-dehydro-beta-L-rhamnose (R06514, EC 5.1.3.13). Catalysed by dTDP-4-dehydrorhamnose 3,5-epimerase: rmlC (SALIVA_0829).
4) dTDP-4-dehydro-beta-L-rhamnose <=> dTDP-L-rhamnose. dTDP-L-rhamnose + NADP+ <=> dTDP-4-dehydro-beta-L-rhamnose + NADPH + H+ (R02777, EC 1.1.1.133). Catalysed by dTDP-4-dehydrorhamnose reductase: rmlD (SALIVA_1539).

## Glycogen biosynthesis, glucose-1P => glycogen/starch (module M00854, complete in this genome)
1) D-Glucose 1-phosphate <=> UDP-glucose. UTP + D-Glucose 1-phosphate <=> Diphosphate + UDP-glucose (R00289, EC 2.7.7.9). Catalysed by UTP--glucose-1-phosphate uridylyltransferase: galU (SALIVA_1903).
2) UDP-glucose <=> Amylose. Reaction R00292.
3) From the substrate of step 1: D-Glucose 1-phosphate <=> ADP-glucose. ATP + D-Glucose 1-phosphate <=> Diphosphate + ADP-glucose (R00948, EC 2.7.7.27). Catalysed by glucose-1-phosphate adenylyltransferase: glgC (SALIVA_1486), SALIVA_1487.
4) ADP-glucose <=> Amylose. ADP-glucose + Amylose <=> ADP + Amylose (R02421, EC 2.4.1.21). Catalysed by starch synthase: SALIVA_1485.
5) Amylose <=> Starch (R02110, EC 2.4.1.18). Catalysed by 1,4-alpha-glucan branching enzyme: glgB (SALIVA_1488).

## Serine biosynthesis, glycerate-3P => serine (module M00020, complete in this genome)
1) 3-Phospho-D-glycerate <=> 3-Phosphonooxypyruvate. 3-Phospho-D-glycerate + NAD+ <=> 3-Phosphonooxypyruvate + NADH + H+ (R01513, EC 1.1.1.95). Catalysed by D-3-phosphoglycerate dehydrogenase / 2-oxoglutarate reductase: serA (SALIVA_1575).
2) 3-Phosphonooxypyruvate <=> O-Phospho-L-serine. O-Phospho-L-serine + 2-Oxoglutarate <=> 3-Phosphonooxypyruvate + L-Glutamate (R04173, EC 2.6.1.52). Catalysed by phosphoserine aminotransferase: serC (SALIVA_1577).
3) O-Phospho-L-serine <=> L-Serine. O-Phospho-L-serine + H2O <=> L-Serine + Orthophosphate (R00582, EC 3.1.3.3). Catalysed by phosphoserine phosphatase: serB (SALIVA_1566).

## C10-C20 isoprenoid biosynthesis, bacteria (module M00364, complete in this genome)
1) Dimethylallyl diphosphate + Isopentenyl diphosphate <=> Geranyl diphosphate. Dimethylallyl diphosphate + Isopentenyl diphosphate <=> Diphosphate + Geranyl diphosphate (R01658, EC 2.5.1.1). Catalysed by geranylgeranyl diphosphate synthase, type II: ispA (SALIVA_0873).
2) Geranyl diphosphate + Isopentenyl diphosphate <=> trans,trans-Farnesyl diphosphate. Geranyl diphosphate + Isopentenyl diphosphate <=> Diphosphate + trans,trans-Farnesyl diphosphate (R02003, EC 2.5.1.10). Catalysed by geranylgeranyl diphosphate synthase, type II: ispA.
3) trans,trans-Farnesyl diphosphate + Isopentenyl diphosphate <=> Geranylgeranyl diphosphate. trans,trans-Farnesyl diphosphate + Isopentenyl diphosphate <=> Diphosphate + Geranylgeranyl diphosphate (R02061, EC 2.5.1.29). Catalysed by geranylgeranyl diphosphate synthase, type II: ispA.

## Proline biosynthesis, glutamate => proline (module M00015, complete in this genome)
1) L-Glutamate <=> L-Glutamyl 5-phosphate. ATP + L-Glutamate <=> ADP + L-Glutamyl 5-phosphate (R00239, EC 2.7.2.11). Catalysed by glutamate 5-kinase: proB (SALIVA_1768).
2) L-Glutamyl 5-phosphate <=> L-Glutamate 5-semialdehyde. L-Glutamate 5-semialdehyde + Orthophosphate + NADP+ <=> L-Glutamyl 5-phosphate + NADPH + H+ (R03313, EC 1.2.1.41). Catalysed by glutamate-5-semialdehyde dehydrogenase: proA (SALIVA_1767).
3) L-Glutamate 5-semialdehyde <=> (S)-1-Pyrroline-5-carboxylate. L-Glutamate 5-semialdehyde <=> (S)-1-Pyrroline-5-carboxylate + H2O (R03314). Non-enzymatic.
4) (S)-1-Pyrroline-5-carboxylate <=> L-Proline. L-Proline + NADP+ <=> (S)-1-Pyrroline-5-carboxylate + NADPH + H+ (R01251, EC 1.5.1.2). Catalysed by pyrroline-5-carboxylate reductase: proC (SALIVA_1920).

## Arginine biosynthesis, ornithine => arginine (module M00844, complete in this genome)
1) Carbamoyl phosphate + L-Ornithine <=> L-Citrulline. Carbamoyl phosphate + L-Ornithine <=> Orthophosphate + L-Citrulline (R01398, EC 2.1.3.3). Catalysed by ornithine carbamoyltransferase: argF (SALIVA_0616).
2) L-Citrulline + L-Aspartate <=> N-(L-Arginino)succinate. ATP + L-Citrulline + L-Aspartate <=> AMP + Diphosphate + N-(L-Arginino)succinate (R01954, EC 6.3.4.5). Catalysed by argininosuccinate synthase: argG (SALIVA_1881).
3) N-(L-Arginino)succinate <=> L-Arginine + Fumarate. N-(L-Arginino)succinate <=> Fumarate + L-Arginine (R01086, EC 4.3.2.1). Catalysed by argininosuccinate lyase: argH (SALIVA_1880).

## Cysteine biosynthesis, serine => cysteine (module M00021, complete in this genome)
1) L-Serine <=> O-Acetyl-L-serine. L-Serine + Acetyl-CoA <=> O-Acetyl-L-serine + CoA (R00586, EC 2.3.1.30). Catalysed by serine O-acetyltransferase: cysE (SALIVA_0103).
2) O-Acetyl-L-serine + Hydrogen sulfide <=> L-Cysteine. O-Acetyl-L-serine + Hydrogen sulfide <=> L-Cysteine + Acetate (R00897, EC 2.5.1.47). Catalysed by cysteine synthase: cysM (SALIVA_0341).

## Phosphate acetyltransferase-acetate kinase pathway, acetyl-CoA => acetate (module M00579, complete in this genome)
1) Acetyl-CoA <=> Acetyl phosphate. Acetyl-CoA + Orthophosphate <=> CoA + Acetyl phosphate (R00230, EC 2.3.1.8). Catalysed by phosphate acetyltransferase: pta (SALIVA_1519).
2) Acetyl phosphate <=> Acetate. ATP + Acetate <=> ADP + Acetyl phosphate (R00315, EC 2.7.2.1). Catalysed by acetate kinase: ackA (SALIVA_1925).

## Glycogen degradation, glycogen => glucose-6P (module M00855, complete in this genome)
1) Starch <=> D-Glucose 1-phosphate. Starch + Orthophosphate <=> Amylose + D-Glucose 1-phosphate (R02111, EC 2.4.1.1). Catalysed by glycogen phosphorylase: glgP (SALIVA_1085), SALIVA_1484; 4-alpha-glucanotransferase: malQ (SALIVA_1084); pullulanase: pulA-1 (SALIVA_1489).
2) D-Glucose 1-phosphate <=> D-Glucose 6-phosphate (R08639, EC 5.4.2.2). Catalysed by phosphoglucomutase: pgmA (SALIVA_1246).

## Tetrahydrofolate biosynthesis, GTP => THF (module M00126, partly present)
1) GTP <=> Formamidopyrimidine nucleoside triphosphate. Reaction R00428 (folE), as in step 1 of module M00988.
2) Formamidopyrimidine nucleoside triphosphate <=> 2,5-Diaminopyrimidine nucleoside triphosphate. Reaction R05046 (folE), as in step 2 of module M00988.
3) 2,5-Diaminopyrimidine nucleoside triphosphate <=> 2,5-Diamino-6-(5'-triphosphoryl-3',4'-trihydroxy-2'-oxopentyl)-amino-4-oxopyrimidine. Reaction R05048 (folE), as in step 3 of module M00988.
4) 2,5-Diamino-6-(5'-triphosphoryl-3',4'-trihydroxy-2'-oxopentyl)-amino-4-oxopyrimidine <=> 7,8-Dihydroneopterin 3'-triphosphate. Reaction R04639 (folE), as in step 4 of module M00988.
5) 7,8-Dihydroneopterin 3'-triphosphate <=> Dihydroneopterin phosphate. Reaction R04638.
6) Dihydroneopterin phosphate <=> 7,8-Dihydroneopterin. Reaction R04621.
7) 7,8-Dihydroneopterin <=> 6-(Hydroxymethyl)-7,8-dihydropterin. 7,8-Dihydroneopterin <=> Glycolaldehyde + 6-(Hydroxymethyl)-7,8-dihydropterin (R03504, EC 4.1.2.25). Catalysed by 7,8-dihydroneopterin aldolase/epimerase/oxygenase: folB (SALIVA_1588).
8) 6-(Hydroxymethyl)-7,8-dihydropterin <=> 6-Hydroxymethyl-7,8-dihydropterin diphosphate. ATP + 6-(Hydroxymethyl)-7,8-dihydropterin <=> AMP + 6-Hydroxymethyl-7,8-dihydropterin diphosphate (R03503, EC 2.7.6.3). Catalysed by 2-amino-4-hydroxy-6-hydroxymethyldihydropteridine diphosphokinase: folK (SALIVA_1587).
9) From the product of step 7: 6-(Hydroxymethyl)-7,8-dihydropterin <=> Dihydropteroate. 6-(Hydroxymethyl)-7,8-dihydropterin + 4-Aminobenzoate <=> Dihydropteroate + H2O (R03066, EC 2.5.1.15). Catalysed by dihydropteroate synthase: folP (SALIVA_1590).
10) From the product of step 8: 6-Hydroxymethyl-7,8-dihydropterin diphosphate <=> Dihydropteroate. 6-Hydroxymethyl-7,8-dihydropterin diphosphate + 4-Aminobenzoate <=> Diphosphate + Dihydropteroate (R03067, EC 2.5.1.15). Catalysed by dihydropteroate synthase: folP.
11) Dihydropteroate <=> Dihydrofolate. ATP + Dihydropteroate + L-Glutamate <=> ADP + Orthophosphate + Dihydrofolate (R02237, EC 6.3.2.12, 6.3.2.17). Catalysed by dihydrofolate synthase / folylpolyglutamate synthase: folC1 (SALIVA_0386), folC (SALIVA_1593).
12) Dihydrofolate <=> Tetrahydrofolate. Tetrahydrofolate + NAD+ <=> Dihydrofolate + NADH + H+ (R00936, EC 1.5.1.3). Catalysed by dihydrofolate reductase: folA (SALIVA_0589). Alternatively: Tetrahydrofolate + NADP+ <=> Dihydrofolate + NADPH + H+ (R00939, EC 1.5.1.3). Catalysed by dihydrofolate reductase: folA.

## Lysine biosynthesis, succinyl-DAP pathway, aspartate => lysine (module M00016, partly present)
1) L-Aspartate <=> 4-Phospho-L-aspartate. Reaction R00480 (lysC), as in step 1 of module M00017.
2) 4-Phospho-L-aspartate <=> L-Aspartate 4-semialdehyde. Reaction R02291 (asd), as in step 2 of module M00017.
3) L-Aspartate 4-semialdehyde <=> (2S,4S)-4-Hydroxy-2,3,4,5-tetrahydrodipicolinate. L-Aspartate 4-semialdehyde + Pyruvate <=> (2S,4S)-4-Hydroxy-2,3,4,5-tetrahydrodipicolinate + H2O (R10147, EC 4.3.3.7). Catalysed by 4-hydroxy-tetrahydrodipicolinate synthase: dapA (SALIVA_1292).
4) (2S,4S)-4-Hydroxy-2,3,4,5-tetrahydrodipicolinate <=> 2,3,4,5-Tetrahydrodipicolinate. 2,3,4,5-Tetrahydrodipicolinate + NAD+ + H2O <=> (2S,4S)-4-Hydroxy-2,3,4,5-tetrahydrodipicolinate + NADH + H+ (R04198, EC 1.17.1.8). Catalysed by 4-hydroxy-tetrahydrodipicolinate reductase: dapB (SALIVA_0398). Alternatively: 2,3,4,5-Tetrahydrodipicolinate + NADP+ + H2O <=> (2S,4S)-4-Hydroxy-2,3,4,5-tetrahydrodipicolinate + NADPH + H+ (R04199, EC 1.17.1.8). Catalysed by 4-hydroxy-tetrahydrodipicolinate reductase: dapB.
5) 2,3,4,5-Tetrahydrodipicolinate <=> N-Succinyl-2-L-amino-6-oxoheptanedioate. Succinyl-CoA + 2,3,4,5-Tetrahydrodipicolinate + H2O <=> CoA + N-Succinyl-2-L-amino-6-oxoheptanedioate (R04365, EC 2.3.1.117). Catalysed by 2,3,4,5-tetrahydropyridine-2,6-dicarboxylate N-succinyltransferase: dapD (SALIVA_1907).
6) N-Succinyl-2-L-amino-6-oxoheptanedioate <=> N-Succinyl-LL-2,6-diaminoheptanedioate. N-Succinyl-LL-2,6-diaminoheptanedioate + 2-Oxoglutarate <=> N-Succinyl-2-L-amino-6-oxoheptanedioate + L-Glutamate (R04475, EC 2.6.1.17). Catalysed by acetylornithine/N-succinyldiaminopimelate aminotransferase: argD.
7) N-Succinyl-LL-2,6-diaminoheptanedioate <=> LL-2,6-Diaminoheptanedioate. N-Succinyl-LL-2,6-diaminoheptanedioate + H2O <=> Succinate + LL-2,6-Diaminoheptanedioate (R02734, EC 3.5.1.18). Catalysed by succinyl-diaminopimelate desuccinylase: SALIVA_0283.
8) LL-2,6-Diaminoheptanedioate <=> meso-2,6-Diaminoheptanedioate. Reaction R02735.
9) meso-2,6-Diaminoheptanedioate <=> L-Lysine. meso-2,6-Diaminoheptanedioate <=> L-Lysine + CO2 (R00451, EC 4.1.1.20). Catalysed by diaminopimelate decarboxylase: lysA (SALIVA_0249).

## Reductive pentose phosphate cycle (Calvin cycle) (module M00165, partly present)
1) CO2 + D-Ribulose 1,5-bisphosphate <=> 3-Phospho-D-glycerate. Reaction R00024.
2) 3-Phospho-D-glycerate <=> 3-Phospho-D-glyceroyl phosphate. Reaction R01512 (SALIVA_1850), as in step 7 of module M00001.
3) 3-Phospho-D-glyceroyl phosphate <=> D-Glyceraldehyde 3-phosphate. Reaction R01061 (gap), as in step 6 of module M00001.
4) D-Glyceraldehyde 3-phosphate <=> Glycerone phosphate. Reaction R01015 (tpiA), as in step 5 of module M00001.
5) D-Glyceraldehyde 3-phosphate + Glycerone phosphate <=> D-Fructose 1,6-bisphosphate. Reaction R01068 (fba), as in step 4 of module M00001.
6) D-Fructose 1,6-bisphosphate <=> D-Fructose 6-phosphate. Reaction R00762.
7) D-Fructose 6-phosphate + D-Glyceraldehyde 3-phosphate <=> D-Erythrose 4-phosphate + D-Xylulose 5-phosphate (R01067, EC 2.2.1.1). Catalysed by transketolase: tkt (SALIVA_0473).
8) D-Erythrose 4-phosphate + Glycerone phosphate <=> Sedoheptulose 1,7-bisphosphate. Sedoheptulose 1,7-bisphosphate <=> Glycerone phosphate + D-Erythrose 4-phosphate (R01829, EC 4.1.2.13). Catalysed by fructose-bisphosphate aldolase, class II: fba.
9) From the product of step 7: D-Erythrose 4-phosphate + D-Fructose 6-phosphate <=> Sedoheptulose 7-phosphate + D-Glyceraldehyde 3-phosphate. Reaction R08575.
10) From the product of step 8: Sedoheptulose 1,7-bisphosphate <=> Sedoheptulose 7-phosphate. Reaction R01845.
11) Sedoheptulose 7-phosphate + D-Glyceraldehyde 3-phosphate <=> D-Ribose 5-phosphate + D-Xylulose 5-phosphate (R01641, EC 2.2.1.1). Catalysed by transketolase: tkt.
12) D-Ribose 5-phosphate <=> D-Ribulose 5-phosphate (R01056, EC 5.3.1.6). Catalysed by ribose 5-phosphate isomerase A: rpiA (SALIVA_1024).
13) From the product of step 11: D-Xylulose 5-phosphate <=> D-Ribulose 5-phosphate. D-Ribulose 5-phosphate <=> D-Xylulose 5-phosphate (R01529, EC 5.1.3.1). Catalysed by ribulose-phosphate 3-epimerase: rpe (SALIVA_1860).
14) D-Ribulose 5-phosphate <=> D-Ribulose 1,5-bisphosphate. Reaction R01523.

## Lysine biosynthesis, acetyl-DAP pathway, aspartate => lysine (module M00525, partly present)
1) L-Aspartate <=> 4-Phospho-L-aspartate. Reaction R00480 (lysC), as in step 1 of module M00017.
2) 4-Phospho-L-aspartate <=> L-Aspartate 4-semialdehyde. Reaction R02291 (asd), as in step 2 of module M00017.
3) L-Aspartate 4-semialdehyde <=> (2S,4S)-4-Hydroxy-2,3,4,5-tetrahydrodipicolinate. Reaction R10147 (dapA), as in step 3 of module M00016.
4) (2S,4S)-4-Hydroxy-2,3,4,5-tetrahydrodipicolinate <=> 2,3,4,5-Tetrahydrodipicolinate. Reaction R04198 (dapB), as in step 4 of module M00016. Alternatively: Reaction R04199 (dapB), as in step 4 of module M00016.
5) 2,3,4,5-Tetrahydrodipicolinate <=> N-Acetyl-L-2-amino-6-oxopimelate. Reaction R04364.
6) N-Acetyl-L-2-amino-6-oxopimelate <=> N6-Acetyl-LL-2,6-diaminoheptanedioate. N6-Acetyl-LL-2,6-diaminoheptanedioate + 2-Oxoglutarate <=> N-Acetyl-L-2-amino-6-oxopimelate + L-Glutamate (R04467, EC 2.6.1.-). Catalysed by aminotransferase: araT (SALIVA_0036).
7) N6-Acetyl-LL-2,6-diaminoheptanedioate <=> LL-2,6-Diaminoheptanedioate. N6-Acetyl-LL-2,6-diaminoheptanedioate + H2O <=> Acetate + LL-2,6-Diaminoheptanedioate (R02733, EC 3.5.1.47). Catalysed by N-acetyldiaminopimelate deacetylase: hipO3 (SALIVA_1906).
8) LL-2,6-Diaminoheptanedioate <=> meso-2,6-Diaminoheptanedioate. Reaction R02735.
9) meso-2,6-Diaminoheptanedioate <=> L-Lysine. Reaction R00451 (lysA), as in step 9 of module M00016.

## De novo pyrimidine biosynthesis, glutamine (+ PRPP) => UMP (module M00051, partly present)
1) L-Glutamine <=> Carbamoyl phosphate. 2 ATP + L-Glutamine + HCO3- + H2O <=> 2 ADP + Orthophosphate + L-Glutamate + Carbamoyl phosphate (R00575, EC 6.3.5.5). Catalysed by carbamoyl-phosphate synthase large subunit: carB (SALIVA_0508); carbamoyl-phosphate synthase small subunit: carA (SALIVA_0507).
2) Carbamoyl phosphate <=> N-Carbamoyl-L-aspartate. Carbamoyl phosphate + L-Aspartate <=> Orthophosphate + N-Carbamoyl-L-aspartate (R01397, EC 2.1.3.2). Catalysed by aspartate carbamoyltransferase catalytic subunit: pyrB (SALIVA_0506).
3) N-Carbamoyl-L-aspartate <=> (S)-Dihydroorotate. (S)-Dihydroorotate + H2O <=> N-Carbamoyl-L-aspartate (R01993, EC 3.5.2.3). Catalysed by dihydroorotase: pyrC (SALIVA_1062).
4) (S)-Dihydroorotate <=> Orotate. (S)-Dihydroorotate + Fumarate <=> Orotate + Succinate (R01867, EC 1.3.98.1). Catalysed by dihydroorotate dehydrogenase (fumarate): pyrD (SALIVA_0882). Alternatively: (S)-Dihydroorotate + NAD+ <=> Orotate + H+ + NADH (R01869, EC 1.3.1.14). Catalysed by dihydroorotate dehydrogenase electron transfer subunit: pyrK (SALIVA_1124); dihydroorotate dehydrogenase (NAD+) catalytic subunit: pyrDB (SALIVA_1122).
5) Orotate + 5-Phospho-alpha-D-ribose 1-diphosphate <=> Orotidine 5'-phosphate. Orotidine 5'-phosphate + Diphosphate <=> Orotate + 5-Phospho-alpha-D-ribose 1-diphosphate (R01870, EC 2.4.2.10). Catalysed by orotate phosphoribosyltransferase: pyrE (SALIVA_1118).
6) Orotidine 5'-phosphate <=> UMP. Orotidine 5'-phosphate <=> UMP + CO2 (R00965, EC 4.1.1.23). Catalysed by orotidine-5'-phosphate decarboxylase: pyrF (SALIVA_1119).

## Shikimate pathway, phosphoenolpyruvate + erythrose-4P => chorismate (module M00022, partly present)
1) Phosphoenolpyruvate + D-Erythrose 4-phosphate <=> 2-Dehydro-3-deoxy-D-arabino-heptonate 7-phosphate. Phosphoenolpyruvate + D-Erythrose 4-phosphate + H2O <=> 2-Dehydro-3-deoxy-D-arabino-heptonate 7-phosphate + Orthophosphate (R01826, EC 2.5.1.54). Catalysed by 3-deoxy-7-phosphoheptulonate synthase: aroF (SALIVA_1798), SALIVA_1799.
2) 2-Dehydro-3-deoxy-D-arabino-heptonate 7-phosphate <=> 3-Dehydroquinate. 2-Dehydro-3-deoxy-D-arabino-heptonate 7-phosphate <=> 3-Dehydroquinate + Orthophosphate (R03083, EC 4.2.3.4). Catalysed by 3-dehydroquinate synthase: aroB (SALIVA_0651).
3) 3-Dehydroquinate <=> 3-Dehydroshikimate. 3-Dehydroquinate <=> 3-Dehydroshikimate + H2O (R03084, EC 4.2.1.10). Catalysed by 3-dehydroquinate dehydratase I: aroD (SALIVA_0649).
4) 3-Dehydroshikimate <=> Shikimate. Reaction R02413.
5) Shikimate <=> Shikimate 3-phosphate. ATP + Shikimate <=> ADP + Shikimate 3-phosphate (R02412, EC 2.7.1.71). Catalysed by shikimate kinase: aroK (SALIVA_0657).
6) Shikimate 3-phosphate <=> 5-O-(1-Carboxyvinyl)-3-phosphoshikimate. Phosphoenolpyruvate + Shikimate 3-phosphate <=> Orthophosphate + 5-O-(1-Carboxyvinyl)-3-phosphoshikimate (R03460, EC 2.5.1.19). Catalysed by 3-phosphoshikimate 1-carboxyvinyltransferase: aroA (SALIVA_0656).
7) 5-O-(1-Carboxyvinyl)-3-phosphoshikimate <=> Chorismate. 5-O-(1-Carboxyvinyl)-3-phosphoshikimate <=> Chorismate + Orthophosphate (R01714, EC 4.2.3.5). Catalysed by chorismate synthase: aroC (SALIVA_0652).

## Pimeloyl-ACP biosynthesis, BioC-BioH pathway, malonyl-ACP => pimeloyl-ACP (module M00572, partly present)
1) Malonyl-[acyl-carrier protein] <=> Malonyl-[acp] methyl ester. Reaction R09543.
2) Malonyl-[acp] methyl ester <=> 3-Ketoglutaryl-[acp] methyl ester. Malonyl-[acp] methyl ester + Malonyl-[acyl-carrier protein] <=> 3-Ketoglutaryl-[acp] methyl ester + CO2 + Acyl-carrier protein (R10115, EC 2.3.1.179). Catalysed by 3-oxoacyl-[acyl-carrier-protein] synthase II: fabF.
3) 3-Ketoglutaryl-[acp] methyl ester <=> 3-Hydroxyglutaryl-[acp] methyl ester. 3-Ketoglutaryl-[acp] methyl ester + NADPH + H+ <=> 3-Hydroxyglutaryl-[acp] methyl ester + NADP+ (R10116, EC 1.1.1.100). Catalysed by 3-oxoacyl-[acyl-carrier protein] reductase: fabG.
4) 3-Hydroxyglutaryl-[acp] methyl ester <=> Enoylglutaryl-[acp] methyl ester. 3-Hydroxyglutaryl-[acp] methyl ester <=> Enoylglutaryl-[acp] methyl ester + H2O (R10117, EC 4.2.1.59). Catalysed by 3-hydroxyacyl-[acyl-carrier-protein] dehydratase: fabZ.
5) Enoylglutaryl-[acp] methyl ester <=> Glutaryl-[acp] methyl ester. Reaction R10118.
6) Glutaryl-[acp] methyl ester <=> 3-Ketopimeloyl-[acp] methyl ester. Glutaryl-[acp] methyl ester + Malonyl-[acyl-carrier protein] <=> 3-Ketopimeloyl-[acp] methyl ester + CO2 + Acyl-carrier protein (R10119, EC 2.3.1.179). Catalysed by 3-oxoacyl-[acyl-carrier-protein] synthase II: fabF.
7) 3-Ketopimeloyl-[acp] methyl ester <=> 3-Hydroxypimeloyl-[acp] methyl ester. 3-Ketopimeloyl-[acp] methyl ester + NADPH + H+ <=> 3-Hydroxypimeloyl-[acp] methyl ester + NADP+ (R10120, EC 1.1.1.100). Catalysed by 3-oxoacyl-[acyl-carrier protein] reductase: fabG.
8) 3-Hydroxypimeloyl-[acp] methyl ester <=> Enoylpimeloyl-[acp] methyl ester. 3-Hydroxypimeloyl-[acp] methyl ester <=> Enoylpimeloyl-[acp] methyl ester + H2O (R10121, EC 4.2.1.59). Catalysed by 3-hydroxyacyl-[acyl-carrier-protein] dehydratase: fabZ.
9) Enoylpimeloyl-[acp] methyl ester <=> Pimeloyl-[acyl-carrier protein] methyl ester. Reaction R10122.
10) Pimeloyl-[acyl-carrier protein] methyl ester <=> Pimeloyl-[acyl-carrier protein]. Reaction R09725.

## C5 isoprenoid biosynthesis, mevalonate pathway (module M00095, partly present)
1) Acetyl-CoA <=> Acetoacetyl-CoA. Reaction R00238.
2) Acetoacetyl-CoA + Acetyl-CoA <=> (S)-3-Hydroxy-3-methylglutaryl-CoA. (S)-3-Hydroxy-3-methylglutaryl-CoA + CoA <=> Acetyl-CoA + H2O + Acetoacetyl-CoA (R01978, EC 2.3.3.10). Catalysed by hydroxymethylglutaryl-CoA synthase: hmcM (SALIVA_0587).
3) (S)-3-Hydroxy-3-methylglutaryl-CoA <=> (R)-Mevalonate. Reaction R02082.
4) (R)-Mevalonate <=> (R)-5-Phosphomevalonate. ATP + (R)-Mevalonate <=> ADP + (R)-5-Phosphomevalonate (R02245, EC 2.7.1.36). Catalysed by mevalonate kinase: mvk (SALIVA_0564).
5) (R)-5-Phosphomevalonate <=> (R)-5-Diphosphomevalonate. ATP + (R)-5-Phosphomevalonate <=> ADP + (R)-5-Diphosphomevalonate (R03245, EC 2.7.4.2). Catalysed by phosphomevalonate kinase: mvaK2 (SALIVA_0566).
6) (R)-5-Diphosphomevalonate <=> Isopentenyl diphosphate. ATP + (R)-5-Diphosphomevalonate <=> ADP + Orthophosphate + Isopentenyl diphosphate + CO2 (R01121, EC 4.1.1.33). Catalysed by diphosphomevalonate decarboxylase: mvd1 (SALIVA_0565).
7) Isopentenyl diphosphate <=> Dimethylallyl diphosphate (R01123, EC 5.3.3.2). Catalysed by isopentenyl-diphosphate Delta-isomerase: fni (SALIVA_0567).

## Adenine ribonucleotide degradation, AMP => Urate (module M00958, partly present)
1) AMP <=> IMP. Reaction R00181.
2) IMP <=> Inosine. IMP + H2O <=> Inosine + Orthophosphate (R01126, EC 3.1.3.5). Catalysed by 2',3'-cyclic-nucleotide 2'-phosphodiesterase / 3'-nucleotidase / 5'-nucleotidase: SALIVA_1113.
3) From the substrate of step 1: AMP <=> Adenosine. AMP + H2O <=> Adenosine + Orthophosphate (R00183, EC 3.1.3.5). Catalysed by 2',3'-cyclic-nucleotide 2'-phosphodiesterase / 3'-nucleotidase / 5'-nucleotidase: SALIVA_1113.
4) Adenosine <=> Inosine. Adenosine + H2O <=> Inosine + Ammonia (R01560, EC 3.5.4.4). Catalysed by adenosine deaminase: add (SALIVA_1265).
5) Inosine <=> Hypoxanthine. Inosine + Orthophosphate <=> Hypoxanthine + alpha-D-Ribose 1-phosphate (R01863, EC 2.4.2.1). Catalysed by purine-nucleoside phosphorylase: punA (SALIVA_1027); purine-nucleoside phosphorylase: deoD (SALIVA_1032).
6) Hypoxanthine <=> Xanthine. Reaction R01768 or R01769.
7) Xanthine <=> Urate. Reaction R02103 or R02107.

## Phenylalanine biosynthesis, chorismate => phenylpyruvate => phenylalanine (module M00024, partly present)
1) Chorismate <=> Prephenate (R01715, EC 5.4.99.5). Catalysed by chorismate mutase: SALIVA_0904.
2) Prephenate <=> Phenylpyruvate. Prephenate <=> Phenylpyruvate + H2O + CO2 (R01373, EC 4.2.1.51). Catalysed by prephenate dehydratase: pheA (SALIVA_0658).
3) Phenylpyruvate <=> L-Phenylalanine. L-Phenylalanine + 2-Oxoglutarate <=> Phenylpyruvate + L-Glutamate (R00694, EC 2.6.1.9). Catalysed by histidinol-phosphate aminotransferase: hisC.

## Tyrosine biosynthesis, chorismate => HPP => tyrosine (module M00025, partly present)
1) Chorismate <=> Prephenate. Reaction R01715 (SALIVA_0904), as in step 1 of module M00024.
2) Prephenate <=> 3-(4-Hydroxyphenyl)pyruvate. Prephenate + NAD+ <=> 3-(4-Hydroxyphenyl)pyruvate + CO2 + NADH + H+ (R01728, EC 1.3.1.12). Catalysed by prephenate dehydrogenase: tyrA (SALIVA_0653).
3) 3-(4-Hydroxyphenyl)pyruvate <=> L-Tyrosine. L-Tyrosine + 2-Oxoglutarate <=> 3-(4-Hydroxyphenyl)pyruvate + L-Glutamate (R00734, EC 2.6.1.9). Catalysed by histidinol-phosphate aminotransferase: hisC.

## Isoleucine biosynthesis, pyruvate => 2-oxobutanoate (module M00535, partly present)
1) Pyruvate <=> (R)-2-Methylmalate. Reaction R07399.
2) (R)-2-Methylmalate <=> 2-Methylmaleate. (R)-2-Methylmalate <=> 2-Methylmaleate + H2O (R03896, EC 4.2.1.35). Catalysed by 3-isopropylmalate/(R)-2-methylmalate dehydratase large subunit: leuC; 3-isopropylmalate/(R)-2-methylmalate dehydratase small subunit: leuD.
3) 2-Methylmaleate <=> D-erythro-3-Methylmalate. 2-Methylmaleate + H2O <=> D-erythro-3-Methylmalate (R03898, EC 4.2.1.35). Catalysed by 3-isopropylmalate/(R)-2-methylmalate dehydratase large subunit: leuC; 3-isopropylmalate/(R)-2-methylmalate dehydratase small subunit: leuD.
4) D-erythro-3-Methylmalate <=> 2-Oxobutanoate. 2-Oxobutanoate + CO2 + NADH + H+ <=> D-erythro-3-Methylmalate + NAD+ (R00994, EC 1.1.1.85). Catalysed by 3-isopropylmalate dehydrogenase: leuB.

## Cysteine biosynthesis, methionine => cysteine (module M00609, partly present)
1) L-Methionine <=> S-Adenosyl-L-methionine. Orthophosphate + Diphosphate + S-Adenosyl-L-methionine <=> ATP + L-Methionine + H2O (R00177, EC 2.5.1.6). Catalysed by S-adenosylmethionine synthetase: metK (SALIVA_0966).
2) S-Adenosyl-L-methionine <=> S-Adenosyl-L-homocysteine. Reaction R10404.
3) S-Adenosyl-L-homocysteine <=> S-Ribosyl-L-homocysteine. S-Adenosyl-L-homocysteine + H2O <=> S-Ribosyl-L-homocysteine + Adenine (R00194, EC 3.2.2.9). Catalysed by adenosylhomocysteine nucleosidase: pfs (SALIVA_0575).
4) S-Ribosyl-L-homocysteine <=> L-Homocysteine. S-Ribosyl-L-homocysteine <=> (S)-4,5-Dihydroxypentane-2,3-dione + L-Homocysteine (R01291, EC 4.4.1.21). Catalysed by S-ribosylhomocysteine lyase: luxS (SALIVA_0379).
5) L-Homocysteine <=> L-Cystathionine. Reaction R10305.
6) L-Cystathionine <=> L-Cysteine. Reaction R01001.

## Glutathione biosynthesis, glutamate => glutathione (module M00118, partly present)
1) L-Glutamate <=> gamma-L-Glutamyl-L-cysteine. ATP + L-Glutamate + L-Cysteine <=> ADP + Orthophosphate + gamma-L-Glutamyl-L-cysteine (R00894, EC 6.3.2.2). Catalysed by glutamate---cysteine ligase: gshAB (SALIVA_1480).
2) gamma-L-Glutamyl-L-cysteine <=> Glutathione. ATP + gamma-L-Glutamyl-L-cysteine + Glycine <=> ADP + Orthophosphate + Glutathione (R00497, EC 6.3.2.3). Catalysed by glutamate---cysteine ligase / glutathione synthase: gshAB.

## Phosphatidylethanolamine (PE) biosynthesis, PA => PS => PE (module M00093, partly present)
1) Phosphatidate <=> CDP-diacylglycerol. CTP + Phosphatidate <=> Diphosphate + CDP-diacylglycerol (R01799, EC 2.7.7.41). Catalysed by phosphatidate cytidylyltransferase: cdsA (SALIVA_0197).
2) CDP-diacylglycerol <=> Phosphatidylserine. CDP-diacylglycerol + L-Serine <=> CMP + Phosphatidylserine (R01800, EC 2.7.8.8). Catalysed by CDP-diacylglycerol---serine O-phosphatidyltransferase: SALIVA_0758.
3) Phosphatidylserine <=> Phosphatidylethanolamine. Reaction R02055.

## Guanine ribonucleotide degradation, GMP => Urate (module M00959, partly present)
1) GMP <=> Guanosine. GMP + H2O <=> Guanosine + Orthophosphate (R01227, EC 3.1.3.5). Catalysed by 2',3'-cyclic-nucleotide 2'-phosphodiesterase / 3'-nucleotidase / 5'-nucleotidase: SALIVA_1113.
2) Guanosine <=> Guanine. Guanosine + Orthophosphate <=> Guanine + alpha-D-Ribose 1-phosphate (R02147, EC 2.4.2.1). Catalysed by purine-nucleoside phosphorylase: punA; purine-nucleoside phosphorylase: deoD.
3) Guanine <=> Xanthine. Reaction R01676.
4) Xanthine <=> Urate. Reaction R02103 or R02107.

## Further reactions
- 3-Oxopropanoate <=> 3-Hydroxypropanoate. 3-Hydroxypropanoate + NADP+ <=> 3-Oxopropanoate + NADPH + H+ (R09289, EC 1.1.1.-). Catalysed by 3-hydroxy acid dehydrogenase / malonic semialdehyde reductase: ydfG (SALIVA_0753).
- Catechol <=> 2-Hydroxymuconate semialdehyde. Catechol + Oxygen <=> 2-Hydroxymuconate semialdehyde (R00816, EC 1.13.11.2). Catalysed by catechol 2,3-dioxygenase: SALIVA_1382.
- 2-Hydroxymuconate <=> gamma-Oxalocrotonate (R03966, EC 5.3.2.6). Catalysed by 4-oxalocrotonate tautomerase: SALIVA_1019.
- Acetaldehyde <=> Acetyl-CoA. Acetaldehyde + CoA + NAD+ <=> Acetyl-CoA + NADH + H+ (R00228, EC 1.2.1.10). Catalysed by acetaldehyde dehydrogenase / alcohol dehydrogenase: adhE (SALIVA_1949).
- 4-Methylcatechol <=> 2-Hydroxy-5-methyl-cis,cis-muconic semialdehyde. 4-Methylcatechol + Oxygen <=> 2-Hydroxy-5-methyl-cis,cis-muconic semialdehyde (R05295, EC 1.13.11.2). Catalysed by catechol 2,3-dioxygenase: SALIVA_1382.
- 2-Hydroxy-5-methyl-cis,cis-muconate <=> 2-Oxo-5-methyl-cis-muconate (R05389, EC 5.3.2.6). Catalysed by 4-oxalocrotonate tautomerase: SALIVA_1019.
- Phosphoenolpyruvate <=> Oxaloacetate. Orthophosphate + Oxaloacetate <=> H2O + Phosphoenolpyruvate + CO2 (R00345, EC 4.1.1.31). Catalysed by phosphoenolpyruvate carboxylase: ppc (SALIVA_0772).
- 2-Oxoglutarate <=> L-Glutamate. L-Glutamate + NADP+ + H2O <=> 2-Oxoglutarate + Ammonia + NADPH + H+ (R00248, EC 1.4.1.4). Catalysed by glutamate dehydrogenase (NADP+): gdhA (SALIVA_0404).
- 5'-Methylthioadenosine <=> 5-Methylthio-D-ribose. 5'-Methylthioadenosine + H2O <=> Adenine + 5-Methylthio-D-ribose (R01401, EC 3.2.2.9). Catalysed by adenosylhomocysteine nucleosidase: pfs.
